AGORA2 Blautia torques ERR1022291: Glutamate metabolism
Organism: Blautia torques ERR1022291
5 reactions and 10 genes.

1. glutamate racemase (GLUR), EC 5.1.1.3
   D-Glutamate ⇌ L-glutamate  (cytosol)
   Genes: ERR1022291.contigs.RAST.CDS.1350

2. Glutamine Synthetase (GLNS), EC 6.3.1.2
   ATP + L-glutamate + Ammonium → ADP + L-glutamine + H+ + phosphate  (cytosol)
   Genes: ERR1022291.contigs.RAST.CDS.484 or ERR1022291.contigs.RAST.CDS.1006

3. glutaminase (GLUN), EC 1.4.1.13, 1.4.7.1, 3.5.1.2, 3.5.1.38, 4.3.3.6, 6.3.4.2, 6.3.5.2, 6.3.5.4, 6.3.5.5
   L-glutamine + H2O → L-glutamate + Ammonium  (cytosol)
   Genes: ERR1022291.contigs.RAST.CDS.1116

4. glutamate dehydrogenase (NADP) (GLUDy), EC 1.4.1.4
   L-glutamate + H2O + NADP+ ⇌ 2-Oxoglutarate + H+ + NADPH + Ammonium  (cytosol)
   Genes: ERR1022291.contigs.RAST.CDS.864

5. L-Glutamate:NADP+ oxidoreductase (transaminating) (GLUOX), EC 1.4.1.13
   2 L-glutamate + NADP+ ⇌ 2-Oxoglutarate + L-glutamine + H+ + NADPH  (cytosol)
   Genes: (ERR1022291.contigs.RAST.CDS.2210 or ERR1022291.contigs.RAST.CDS.2736) and (ERR1022291.contigs.RAST.CDS.2392 or ERR1022291.contigs.RAST.CDS.1104 or ERR1022291.contigs.RAST.CDS.2209)

Genes: ERR1022291.contigs.RAST.CDS.484, ERR1022291.contigs.RAST.CDS.1006, ERR1022291.contigs.RAST.CDS.864, ERR1022291.contigs.RAST.CDS.1116, ERR1022291.contigs.RAST.CDS.2210, ERR1022291.contigs.RAST.CDS.2736, ERR1022291.contigs.RAST.CDS.2392, ERR1022291.contigs.RAST.CDS.1104, ERR1022291.contigs.RAST.CDS.2209, ERR1022291.contigs.RAST.CDS.1350